Ruminiclostridium_2 (cgj-tang/MAMBO_MCMC_run): D-Glutamine and D-glutamate metabolism
Organism: an organism or community that the file does not name
3 reactions and 3 genes.
The model file names no subsystems; reactions are grouped by the subsystem or pathway that their identifiers have in BiGG, VMH, KEGG or MetaCyc, so a group may be only a fragment of its pathway.

1. L-Glutamate racemase, EC 5.1.1.3
   L-Glutamate <-> D-Glutamate  (cytosol_0)
   Genes: kb|g.1249.peg.2282

2. UDP-N-acetylmuramoyl-L-alanine:D-glutamate ligase(ADP-forming), EC 6.3.2.9
   ATP + D-Glutamate + UDP-N-acetylmuramoyl-L-alanine -> ADP + Phosphate + H+ + UDP-N-acetylmuramoyl-L-alanyl-D-glutamate  (cytosol_0)
   Genes: kb|g.1249.peg.772

3. UDP-N-acetylmuramate:L-alanine ligase (ADP-forming), EC 6.3.2.8
   ATP + L-Alanine + UDP-MurNAc -> ADP + Phosphate + H+ + UDP-N-acetylmuramoyl-L-alanine  (cytosol_0)
   Genes: kb|g.1249.peg.2196